Pyruvate metabolism in Ligilactobacillus murinus
Subsystem of Lactobacillus murinus strain EF-1 (Tjmoutinho/Lactobacillus), a genome-scale metabolic model of Ligilactobacillus murinus. It holds 7 reactions and 8 genes.
The model file names no subsystems; reactions are grouped by the subsystem or pathway that their identifiers have in BiGG, VMH, KEGG or MetaCyc, so a group may be only a fragment of its pathway.

reaction | equation | compartment | EC | gene rule | PMID
rxn00146_c: (R)-Lactate:ferricytochrome-c 2-oxidoreductase | 2 Cytochrome c3+ + D-Lactate <-> Pyruvate + 2 H+ + 2 Cytochrome c2+ | cytosol | 1.1.2.4 | 1622_._15_._peg_._1795 | -
rxn00500_c: (R)-Lactate:NAD+ oxidoreductase | NAD + D-Lactate <-> NADH + Pyruvate + H+ | cytosol | 1.1.1.28 | 1622_._15_._peg_._1795 or 1622_._15_._peg_._1795 | -
rxn00145_c: (S)-Lactate:ferricytochrome-c 2-oxidoreductase | 2 Cytochrome c3+ + L-Lactate <-> Pyruvate + 2 H+ + 2 Cytochrome c2+ | cytosol | 1.1.2.3 | 1622_._15_._peg_._1021 or 1622_._15_._peg_._200 | -
rxn00157_c: Acetyl-CoA:formate C-acetyltransferase | Acetyl-CoA + Formate <-> CoA + Pyruvate | cytosol | 2.3.1.54 | 1622_._15_._peg_._1657 or 1622_._15_._peg_._1656 | -
rxn00162_c: oxaloacetate carboxy-lyase (pyruvate-forming) | Oxaloacetate + H+ -> CO2 + Pyruvate | cytosol | 1.1.1.38, 1.1.1.40, 4.1.1.112 | 1622_._15_._peg_._1836 | -
rxn00159_c: (S)-malate:NAD+ oxidoreductase (decarboxylating) | NAD + L-Malate -> NADH + CO2 + Pyruvate | cytosol | 1.1.1.38, 1.1.1.39 | 1622_._15_._peg_._1997 | -
rxn00542_c: (S)-lactate acetaldehyde-lyase (formate-forming) | L-Lactate <-> Formate + Acetaldehyde | cytosol | 4.1.2.36 | 1622_._15_._peg_._655 | -